One subsystem of 370_genome (pavan-kumar-s/community_modelling), a genome-scale metabolic model of an organism or community that the file does not name: 3 reactions and 3 genes.

- 2-Oxoglutarate + L-Tryptophan ⇌ L-Glutamate + Indolepyruvate in the cytosol. L-Tryptophan:2-oxoglutarate aminotransferase (EC 2.6.1.1, 2.6.1.57, 2.6.1.27), encoded by NODE_2_529718_528534 or NODE_3_447652_446558.
- 2-Oxoglutarate + 5-Hydroxy-L-tryptophan ⇌ L-Glutamate + 5-Hydroxyindolepyruvate in the cytosol. 5-Hydroxy-L-tryptophan:2-oxoglutarate aminotransferase (EC 2.6.1.1, 2.6.1.57, 2.6.1.27), encoded by NODE_2_529718_528534 or NODE_3_447652_446558.
- L-Phenylalanine → NH3 + (E)-Cinnamate in the cytosol. L-phenylalanine ammonia-lyase (trans-cinnamate-forming) (EC 4.3.1.23, 4.3.1.25), encoded by NODE_2_578776_577262.

Genes: NODE_2_529718_528534, NODE_3_447652_446558, NODE_2_578776_577262

Subsystem: rosmarinic acid biosynthesis I